Metabolic pathways - Prochlorococcus marinus NATL2A (part 3 of 5)
KEGG pathway pmn01100
Organism: Prochlorococcus marinus NATL2A (Prokaryotes > Bacteria > Cyanobacteriota > Prochlorococcus)
Projected from a reference pathway through KEGG orthologs, so not all of it need apply to this organism.

Phylloquinone biosynthesis, chorismate (+ phytyl-PP) => phylloquinol (module M00932, partly present):
Step 5: 2-Succinylbenzoate <=> 2-Succinylbenzoyl-CoA. ATP + 2-Succinylbenzoate + CoA <=> AMP + Diphosphate + 2-Succinylbenzoyl-CoA (R04030, EC 6.2.1.26). Catalysed by o-succinylbenzoate---CoA ligase: PMN2A_1542.
Step 6: 2-Succinylbenzoyl-CoA <=> 1,4-Dihydroxy-2-naphthoyl-CoA. 2-Succinylbenzoyl-CoA <=> 1,4-Dihydroxy-2-naphthoyl-CoA + H2O (R07263, EC 4.1.3.36). Catalysed by naphthoate synthase: PMN2A_0044.
Step 7: 1,4-Dihydroxy-2-naphthoyl-CoA <=> 1,4-Dihydroxy-2-naphthoate. 1,4-Dihydroxy-2-naphthoyl-CoA + H2O <=> 1,4-Dihydroxy-2-naphthoate + CoA (R07262, EC 3.1.2.28). Catalysed by 1,4-dihydroxy-2-naphthoyl-CoA hydrolase: PMN2A_1541.
Step 8: 1,4-Dihydroxy-2-naphthoate <=> 2-Carboxy-1,4-naphthoquinone. Reaction R12254. No gene is listed for this step.
Step 9: 2-Carboxy-1,4-naphthoquinone + Phytyl diphosphate <=> 2-Phytyl-1,4-naphthoquinone. Phytyl diphosphate + 2-Carboxy-1,4-naphthoquinone <=> 2-Phytyl-1,4-naphthoquinone + Diphosphate + CO2 (R12255, EC 2.5.1.130). Catalysed by 2-carboxy-1,4-naphthoquinone phytyltransferase: PMN2A_1544.
Step 10: 2-Phytyl-1,4-naphthoquinone <=> Demethylphylloquinol. 2-Phytyl-1,4-naphthoquinone + NADPH + H+ <=> Demethylphylloquinol + NADP+ (R11061, EC 1.6.5.12). Catalysed by demethylphylloquinone reductase: PMN2A_1446.
Step 11: Demethylphylloquinol <=> Phylloquinol. Demethylphylloquinol + S-Adenosyl-L-methionine <=> Phylloquinol + S-Adenosyl-L-homocysteine (R04994, EC 2.1.1.329). Catalysed by demethylphylloquinol methyltransferase: PMN2A_1762.

Cobalamin biosynthesis, aerobic, uroporphyrinogen III => precorrin 2 => cobyrinate a,c-diamide (module M00925, partly present):
Step 1: Uroporphyrinogen III <=> Precorrin 2. Reaction R03194 (PMN2A_1296), as in step 1 of module M00924.
Step 2: Precorrin 2 <=> Precorrin 3A. S-Adenosyl-L-methionine + Precorrin 2 <=> S-Adenosyl-L-homocysteine + Precorrin 3A + H+ (R03948, EC 2.1.1.130). Catalysed by precorrin-2/cobalt-factor-2 C20-methyltransferase: PMN2A_1723.
Step 3: Precorrin 3A <=> Precorrin 3B. Reaction R05217. No gene is listed for this step.
Step 4: Precorrin 3B <=> Precorrin 4. S-Adenosyl-L-methionine + Precorrin 3B <=> S-Adenosyl-L-homocysteine + Precorrin 4 (R05180, EC 2.1.1.131). Catalysed by cobalt-precorrin 5A hydrolase / cobalt-factor III methyltransferase / precorrin-3B C17-methyltransferase: PMN2A_1081.
Step 5: Precorrin 4 <=> Precorrin 5. S-Adenosyl-L-methionine + Precorrin 4 <=> S-Adenosyl-L-homocysteine + Precorrin 5 (R05181, EC 2.1.1.133). Catalysed by precorrin-4/cobalt-precorrin-4 C11-methyltransferase: PMN2A_1791.
Step 6: Precorrin 5 <=> Precorrin 6X. Reaction R05219. No gene is listed for this step.
Step 7: Precorrin 6X <=> Precorrin 6Y. Precorrin 6Y + NADP+ <=> Precorrin 6X + NADPH + H+ (R05150, EC 1.3.1.54). Catalysed by precorrin-6A/cobalt-precorrin-6A reductase: PMN2A_1836.
Step 8: Precorrin 6Y <=> Precorrin 8X. 2 S-Adenosyl-L-methionine + Precorrin 6Y <=> 2 S-Adenosyl-L-homocysteine + Precorrin 8X + CO2 (R05149, EC 2.1.1.132). Catalysed by precorrin-6B C5,15-methyltransferase / cobalt-precorrin-6B C5,C15-methyltransferase: PMN2A_0834.
Step 9: Precorrin 8X <=> Hydrogenobyrinate (R05177, EC 5.4.99.61). Catalysed by precorrin-8X/cobalt-precorrin-8 methylmutase: PMN2A_1244.
Step 10: Hydrogenobyrinate <=> Hydrogenobyrinate a,c diamide. Hydrogenobyrinate + 2 L-Glutamine + 2 ATP + 2 H2O <=> Hydrogenobyrinate a,c diamide + 2 Orthophosphate + 2 L-Glutamate + 2 ADP (R05224, EC 6.3.5.9). Catalysed by cobyrinic acid a,c-diamide synthase: PMN2A_0678.
Step 11: Hydrogenobyrinate a,c diamide <=> Cob(II)yrinate a,c diamide. Hydrogenobyrinate a,c diamide + Cobalt ion + ATP + H2O <=> Cob(II)yrinate a,c diamide + Orthophosphate + ADP + H+ (R05227, EC 6.6.1.2). Catalysed by cobaltochelatase CobN: PMN2A_0331.

Riboflavin biosynthesis, plants and bacteria, GTP => riboflavin/FMN/FAD (module M00125, partly present):
Step 1: GTP <=> 2,5-Diamino-6-(5-phospho-D-ribosylamino)pyrimidin-4(3H)-one. GTP + 4 H2O <=> Formate + 2,5-Diamino-6-(5-phospho-D-ribosylamino)pyrimidin-4(3H)-one + 2 Orthophosphate (R00425, EC 3.5.4.25). Catalysed by 3,4-dihydroxy 2-butanone 4-phosphate synthase / GTP cyclohydrolase II: PMN2A_0317.
Step 2: 2,5-Diamino-6-(5-phospho-D-ribosylamino)pyrimidin-4(3H)-one <=> 5-Amino-6-(5'-phosphoribosylamino)uracil. 2,5-Diamino-6-(5-phospho-D-ribosylamino)pyrimidin-4(3H)-one + H2O <=> 5-Amino-6-(5'-phosphoribosylamino)uracil + Ammonia (R03459, EC 3.5.4.26). Catalysed by diaminohydroxyphosphoribosylaminopyrimidine deaminase / 5-amino-6-(5-phosphoribosylamino)uracil reductase: PMN2A_0831.
Step 3: 5-Amino-6-(5'-phosphoribosylamino)uracil <=> 5-Amino-6-(5'-phospho-D-ribitylamino)uracil. 5-Amino-6-(5'-phospho-D-ribitylamino)uracil + NADP+ <=> 5-Amino-6-(5'-phosphoribosylamino)uracil + NADPH + H+ (R03458, EC 1.1.1.193). Catalysed by diaminohydroxyphosphoribosylaminopyrimidine deaminase / 5-amino-6-(5-phosphoribosylamino)uracil reductase: PMN2A_0831.
Step 4: 5-Amino-6-(5'-phospho-D-ribitylamino)uracil <=> 5-Amino-6-(1-D-ribitylamino)uracil. Reaction R07280. No gene is listed for this step.
Step 5: New starting compound: D-Ribulose 5-phosphate <=> L-3,4-Dihydroxybutan-2-one 4-phosphate. D-Ribulose 5-phosphate <=> L-3,4-Dihydroxybutan-2-one 4-phosphate + Formate (R07281, EC 4.1.99.12). Catalysed by 3,4-dihydroxy 2-butanone 4-phosphate synthase / GTP cyclohydrolase II: PMN2A_0317.
Step 6: 5-Amino-6-(1-D-ribitylamino)uracil + L-3,4-Dihydroxybutan-2-one 4-phosphate <=> 6,7-Dimethyl-8-(D-ribityl)lumazine. 5-Amino-6-(1-D-ribitylamino)uracil + L-3,4-Dihydroxybutan-2-one 4-phosphate <=> 6,7-Dimethyl-8-(D-ribityl)lumazine + 2 H2O + Orthophosphate (R04457, EC 2.5.1.78). Catalysed by 6,7-dimethyl-8-ribityllumazine synthase: PMN2A_1241.
Step 7: 6,7-Dimethyl-8-(D-ribityl)lumazine <=> Riboflavin. 2 6,7-Dimethyl-8-(D-ribityl)lumazine <=> Riboflavin + 5-Amino-6-(1-D-ribitylamino)uracil (R00066, EC 2.5.1.9). Catalysed by riboflavin synthase: PMN2A_1773.
Step 8: Riboflavin <=> FMN. ATP + Riboflavin <=> ADP + FMN (R00549, EC 2.7.1.26). Catalysed by riboflavin kinase / FMN adenylyltransferase: PMN2A_0839.
Step 9: FMN <=> FAD. ATP + FMN <=> Diphosphate + FAD (R00161, EC 2.7.7.2). Catalysed by riboflavin kinase / FMN adenylyltransferase: PMN2A_0839.

Methionine biosynthesis, aspartate => homoserine => methionine (module M00017, partly present):
Step 1: L-Aspartate <=> 4-Phospho-L-aspartate. Reaction R00480 (PMN2A_1246), as in step 1 of module M00527.
Step 2: 4-Phospho-L-aspartate <=> L-Aspartate 4-semialdehyde. Reaction R02291 (PMN2A_1252), as in step 2 of module M00527.
Step 3: L-Aspartate 4-semialdehyde <=> L-Homoserine. Reaction R01773 (PMN2A_0702), as in step 3 of module M00018. Alternatively: Reaction R01775 (PMN2A_0702), as in step 3 of module M00018.
Step 4: L-Homoserine <=> O-Succinyl-L-homoserine. Succinyl-CoA + L-Homoserine <=> CoA + O-Succinyl-L-homoserine (R01777, EC 2.3.1.46). Catalysed by homoserine O-succinyltransferase/O-acetyltransferase: PMN2A_0084.
Step 5: O-Succinyl-L-homoserine <=> L-Cystathionine. O-Succinyl-L-homoserine + L-Cysteine <=> L-Cystathionine + Succinate (R03260, EC 2.5.1.48). Catalysed by cystathionine gamma-synthase: PMN2A_1742, PMN2A_1743.
Step 6: From the product of step 3: L-Homoserine <=> O-Phospho-L-homoserine. Reaction R01771 (PMN2A_0031), as in step 4 of module M00018.
Step 7: O-Phospho-L-homoserine <=> L-Cystathionine. Reaction R13363. No gene is listed for this step.
Step 8: L-Cystathionine <=> L-Homocysteine. Reaction R01286. No gene is listed for this step.
Step 9: L-Homocysteine <=> L-Methionine. 5-Methyltetrahydrofolate + L-Homocysteine <=> Tetrahydrofolate + L-Methionine (R00946, EC 2.1.1.13). Catalysed by 5-methyltetrahydrofolate--homocysteine methyltransferase: PMN2A_0333.

Cobalamin biosynthesis, cobyrinate a,c-diamide => cobalamin (module M00122, partly present):
Step 1: Cob(II)yrinate a,c diamide <=> Adenosyl cobyrinate a,c diamide. 2 ATP + 2 Cob(II)yrinate a,c diamide + [Reduced NADPH---hemoprotein reductase] <=> 2 Triphosphate + 2 Adenosyl cobyrinate a,c diamide + [Oxidized NADPH---hemoprotein reductase] (R12184, EC 2.5.1.17). Catalysed by cob(I)alamin adenosyltransferase: PMN2A_1611; cob(I)alamin adenosyltransferase: PMN2A_1142, PMN2A_1855.
Step 2: Adenosyl cobyrinate a,c diamide <=> Adenosyl cobyrinate hexaamide. Adenosyl cobyrinate a,c diamide + 4 L-Glutamine + 4 ATP + 4 H2O <=> Adenosyl cobyrinate hexaamide + 4 L-Glutamate + 4 Orthophosphate + 4 ADP (R05225, EC 6.3.5.10). Catalysed by adenosylcobyric acid synthase: PMN2A_0771.
Step 3: Adenosyl cobyrinate hexaamide <=> Adenosyl cobinamide. ATP + Adenosyl cobyrinate hexaamide + (R)-1-Aminopropan-2-ol <=> ADP + Orthophosphate + Adenosyl cobinamide (R07302, EC 6.3.1.10). Catalysed by adenosylcobinamide-phosphate synthase: PMN2A_0882.
Step 4: Adenosyl cobinamide <=> Adenosyl cobinamide phosphate. Adenosyl cobinamide + ATP <=> Adenosyl cobinamide phosphate + ADP (R05221, EC 2.7.1.156). Catalysed by adenosylcobinamide kinase / adenosylcobinamide-phosphate guanylyltransferase: PMN2A_0345. Alternatively: Adenosyl cobinamide + GTP <=> Adenosyl cobinamide phosphate + GDP (R06558, EC 2.7.1.156). Catalysed by adenosylcobinamide kinase / adenosylcobinamide-phosphate guanylyltransferase: PMN2A_0345.
- Alternative to steps 3-4: Adenosyl cobyrinate hexaamide <=> Adenosyl cobinamide phosphate. Adenosyl cobyrinate hexaamide + D-1-Aminopropan-2-ol O-phosphate + ATP <=> Adenosyl cobinamide phosphate + ADP + Orthophosphate (R06529, EC 6.3.1.10). Catalysed by adenosylcobinamide-phosphate synthase: PMN2A_0882.
Step 5: Adenosyl cobinamide phosphate <=> Adenosine-GDP-cobinamide. Adenosyl cobinamide phosphate + GTP <=> Adenosine-GDP-cobinamide + Diphosphate (R05222, EC 2.7.7.62). Catalysed by adenosylcobinamide kinase / adenosylcobinamide-phosphate guanylyltransferase: PMN2A_0345.
Step 6: New starting compound: Dimethylbenzimidazole <=> N1-(5-Phospho-alpha-D-ribosyl)-5,6-dimethylbenzimidazole. Reaction R04148. No gene is listed for this step.
Step 7: N1-(5-Phospho-alpha-D-ribosyl)-5,6-dimethylbenzimidazole <=> alpha-Ribazole. Reaction R04594. No gene is listed for this step.
Step 8: Adenosine-GDP-cobinamide + alpha-Ribazole <=> Cobamide coenzyme. Cobamide coenzyme + GMP <=> Adenosine-GDP-cobinamide + alpha-Ribazole (R05223, EC 2.7.8.26). Catalysed by adenosylcobinamide-GDP ribazoletransferase: PMN2A_1636.

C5 isoprenoid biosynthesis, non-mevalonate pathway (module M00096, partly present):
Step 1: D-Glyceraldehyde 3-phosphate + Pyruvate <=> 1-Deoxy-D-xylulose 5-phosphate. Pyruvate + D-Glyceraldehyde 3-phosphate <=> 1-Deoxy-D-xylulose 5-phosphate + CO2 (R05636, EC 2.2.1.7). Catalysed by 1-deoxy-D-xylulose-5-phosphate synthase: PMN2A_0300.
Step 2: 1-Deoxy-D-xylulose 5-phosphate <=> 2-C-Methyl-D-erythritol 4-phosphate. 2-C-Methyl-D-erythritol 4-phosphate + NADP+ <=> 1-Deoxy-D-xylulose 5-phosphate + NADPH + H+ (R05688, EC 1.1.1.267). Catalysed by 1-deoxy-D-xylulose-5-phosphate reductoisomerase: PMN2A_0751.
Step 3: 2-C-Methyl-D-erythritol 4-phosphate <=> 4-(Cytidine 5'-diphospho)-2-C-methyl-D-erythritol. 2-C-Methyl-D-erythritol 4-phosphate + CTP <=> 4-(Cytidine 5'-diphospho)-2-C-methyl-D-erythritol + Diphosphate (R05633, EC 2.7.7.60). Catalysed by 2-C-methyl-D-erythritol 4-phosphate cytidylyltransferase: PMN2A_1786.
Step 4: 4-(Cytidine 5'-diphospho)-2-C-methyl-D-erythritol <=> 2-Phospho-4-(cytidine 5'-diphospho)-2-C-methyl-D-erythritol. 4-(Cytidine 5'-diphospho)-2-C-methyl-D-erythritol + ATP <=> 2-Phospho-4-(cytidine 5'-diphospho)-2-C-methyl-D-erythritol + ADP (R05634, EC 2.7.1.148). Catalysed by 4-diphosphocytidyl-2-C-methyl-D-erythritol kinase: PMN2A_0279.
Step 5: 2-Phospho-4-(cytidine 5'-diphospho)-2-C-methyl-D-erythritol <=> 2-C-Methyl-D-erythritol 2,4-cyclodiphosphate. 2-Phospho-4-(cytidine 5'-diphospho)-2-C-methyl-D-erythritol <=> 2-C-Methyl-D-erythritol 2,4-cyclodiphosphate + CMP (R05637, EC 4.6.1.12). Catalysed by 2-C-methyl-D-erythritol 2,4-cyclodiphosphate synthase: PMN2A_0847.
Step 6: 2-C-Methyl-D-erythritol 2,4-cyclodiphosphate <=> 1-Hydroxy-2-methyl-2-butenyl 4-diphosphate. 2-C-Methyl-D-erythritol 2,4-cyclodiphosphate + 2 Reduced ferredoxin <=> 1-Hydroxy-2-methyl-2-butenyl 4-diphosphate + H2O + 2 Oxidized ferredoxin (R08689, EC 1.17.7.1). Catalysed by (E)-4-hydroxy-3-methylbut-2-enyl-diphosphate synthase: PMN2A_0109. Alternatively: 1-Hydroxy-2-methyl-2-butenyl 4-diphosphate + H2O + Oxidized flavodoxin <=> 2-C-Methyl-D-erythritol 2,4-cyclodiphosphate + Reduced flavodoxin (R10859, EC 1.17.7.3). Catalysed by (E)-4-hydroxy-3-methylbut-2-enyl-diphosphate synthase: PMN2A_0109.
Step 7: 1-Hydroxy-2-methyl-2-butenyl 4-diphosphate <=> Isopentenyl diphosphate. 1-Hydroxy-2-methyl-2-butenyl 4-diphosphate + 2 Reduced ferredoxin + 2 H+ <=> Isopentenyl diphosphate + 2 Oxidized ferredoxin + H2O (R05884, EC 1.17.7.4). Catalysed by 4-hydroxy-3-methylbut-2-en-1-yl diphosphate reductase: PMN2A_1630.
Step 8: Isopentenyl diphosphate <=> Dimethylallyl diphosphate. Reaction R01123. No gene is listed for this step.

Photorespiration (module M00532, partly present):
Step 1: D-Ribulose 1,5-bisphosphate <=> 2-Phosphoglycolate + 3-Phospho-D-glycerate. D-Ribulose 1,5-bisphosphate + Oxygen <=> 3-Phospho-D-glycerate + 2-Phosphoglycolate (R03140, EC 4.1.1.39). Catalysed by ribulose-bisphosphate carboxylase large chain: PMN2A_1879; ribulose-bisphosphate carboxylase small chain: PMN2A_1880.
Step 2: 2-Phosphoglycolate <=> Glycolate. 2-Phosphoglycolate + H2O <=> Glycolate + Orthophosphate (R01334, EC 3.1.3.18). Catalysed by phosphoglycolate phosphatase: PMN2A_1688.
Step 3: Glycolate + Oxygen <=> Glyoxylate + Hydrogen peroxide. Reaction R00475. No gene is listed for this step.
Step 4: Hydrogen peroxide => Oxygen. Reaction R00009. No gene is listed for this step.
Step 5: From the product of step 3: Glyoxylate + L-Glutamate <=> 2-Oxoglutarate + Glycine. Glycine + 2-Oxoglutarate <=> Glyoxylate + L-Glutamate (R00372, EC 2.6.1.44). Catalysed by alanine-glyoxylate transaminase / serine-glyoxylate transaminase / serine-pyruvate transaminase: PMN2A_0142.
- Alternative to step 5: Glyoxylate <=> Glycine. L-Alanine + Glyoxylate <=> Pyruvate + Glycine (R00369, EC 2.6.1.44). Catalysed by alanine-glyoxylate transaminase / serine-glyoxylate transaminase / serine-pyruvate transaminase: PMN2A_0142.
Step 6: Glycine <=> L-Serine. 5,10-Methylenetetrahydrofolate + Glycine + H2O <=> Tetrahydrofolate + L-Serine (R00945, EC 2.1.2.1). Catalysed by glycine hydroxymethyltransferase: PMN2A_1624.
Step 7: L-Serine + Glyoxylate <=> Hydroxypyruvate + Glycine (R00588, EC 2.6.1.45). Catalysed by alanine-glyoxylate transaminase / serine-glyoxylate transaminase / serine-pyruvate transaminase: PMN2A_0142.
Step 8: Hydroxypyruvate <=> D-Glycerate. Reaction R01388 or R01392. No gene is listed for this step.
Step 9: D-Glycerate <=> 3-Phospho-D-glycerate. ATP + D-Glycerate <=> ADP + 3-Phospho-D-glycerate (R01514, EC 2.7.1.31). Catalysed by D-glycerate 3-kinase: PMN2A_0248.
Step 10: From the product of step 7: Glycine <=> Ammonia. Reaction R01221 (PMN2A_1267, PMN2A_0864, PMN2A_1289, PMN2A_1268), as in step 4 of module M00621.

Shikimate pathway, phosphoenolpyruvate + erythrose-4P => chorismate (module M00022, partly present):
Step 1: Phosphoenolpyruvate + D-Erythrose 4-phosphate <=> 2-Dehydro-3-deoxy-D-arabino-heptonate 7-phosphate. Phosphoenolpyruvate + D-Erythrose 4-phosphate + H2O <=> 2-Dehydro-3-deoxy-D-arabino-heptonate 7-phosphate + Orthophosphate (R01826, EC 2.5.1.54). Catalysed by 3-deoxy-7-phosphoheptulonate synthase: PMN2A_1307.
Step 2: 2-Dehydro-3-deoxy-D-arabino-heptonate 7-phosphate <=> 3-Dehydroquinate. 2-Dehydro-3-deoxy-D-arabino-heptonate 7-phosphate <=> 3-Dehydroquinate + Orthophosphate (R03083, EC 4.2.3.4). Catalysed by 3-dehydroquinate synthase: PMN2A_0116.
Step 3: 3-Dehydroquinate <=> 3-Dehydroshikimate. 3-Dehydroquinate <=> 3-Dehydroshikimate + H2O (R03084, EC 4.2.1.10). Catalysed by 3-dehydroquinate dehydratase II: PMN2A_1721.
Step 4: 3-Dehydroshikimate <=> Shikimate. Reaction R02413. No gene is listed for this step.
Step 5: Shikimate <=> Shikimate 3-phosphate. ATP + Shikimate <=> ADP + Shikimate 3-phosphate (R02412, EC 2.7.1.71). Catalysed by shikimate kinase: PMN2A_1476.
Step 6: Shikimate 3-phosphate <=> 5-O-(1-Carboxyvinyl)-3-phosphoshikimate. Phosphoenolpyruvate + Shikimate 3-phosphate <=> Orthophosphate + 5-O-(1-Carboxyvinyl)-3-phosphoshikimate (R03460, EC 2.5.1.19). Catalysed by 3-phosphoshikimate 1-carboxyvinyltransferase: PMN2A_0049.
Step 7: 5-O-(1-Carboxyvinyl)-3-phosphoshikimate <=> Chorismate. 5-O-(1-Carboxyvinyl)-3-phosphoshikimate <=> Chorismate + Orthophosphate (R01714, EC 4.2.3.5). Catalysed by chorismate synthase: PMN2A_1593.

Tryptophan biosynthesis, chorismate => tryptophan (module M00023, partly present):
Step 1: Chorismate <=> Anthranilate. Chorismate + Ammonia <=> Anthranilate + Pyruvate + H2O (R00985, EC 4.1.3.27). Catalysed by anthranilate synthase component I: PMN2A_1149. Alternatively: Chorismate + L-Glutamine <=> Anthranilate + Pyruvate + L-Glutamate (R00986, EC 4.1.3.27). Catalysed by anthranilate synthase component I: PMN2A_1149.
Step 2: Anthranilate <=> N-(5-Phospho-D-ribosyl)anthranilate. N-(5-Phospho-D-ribosyl)anthranilate + Diphosphate <=> Anthranilate + 5-Phospho-alpha-D-ribose 1-diphosphate (R01073, EC 2.4.2.18). Catalysed by anthranilate phosphoribosyltransferase: PMN2A_0258.
Step 3: N-(5-Phospho-D-ribosyl)anthranilate <=> 1-(2-Carboxyphenylamino)-1-deoxy-D-ribulose 5-phosphate (R03509, EC 5.3.1.24). Catalysed by phosphoribosylanthranilate isomerase: PMN2A_1867.
Step 4: 1-(2-Carboxyphenylamino)-1-deoxy-D-ribulose 5-phosphate <=> Indoleglycerol phosphate. 1-(2-Carboxyphenylamino)-1-deoxy-D-ribulose 5-phosphate <=> Indoleglycerol phosphate + CO2 + H2O (R03508, EC 4.1.1.48). Catalysed by indole-3-glycerol phosphate synthase: PMN2A_0863.
Step 5: Indoleglycerol phosphate <=> L-Tryptophan. L-Serine + Indoleglycerol phosphate <=> L-Tryptophan + D-Glyceraldehyde 3-phosphate + H2O (R02722, EC 4.2.1.20). Catalysed by tryptophan synthase alpha chain: PMN2A_0008; tryptophan synthase beta chain: PMN2A_1531.

De novo pyrimidine biosynthesis, glutamine (+ PRPP) => UMP (module M00051, partly present):
Step 1: L-Glutamine <=> Carbamoyl phosphate. 2 ATP + L-Glutamine + HCO3- + H2O <=> 2 ADP + Orthophosphate + L-Glutamate + Carbamoyl phosphate (R00575, EC 6.3.5.5). Catalysed by carbamoyl-phosphate synthase large subunit: PMN2A_0226; carbamoyl-phosphate synthase small subunit: PMN2A_0259.
Step 2: Carbamoyl phosphate <=> N-Carbamoyl-L-aspartate. Carbamoyl phosphate + L-Aspartate <=> Orthophosphate + N-Carbamoyl-L-aspartate (R01397, EC 2.1.3.2). Catalysed by aspartate carbamoyltransferase catalytic subunit: PMN2A_1600.
Step 3: N-Carbamoyl-L-aspartate <=> (S)-Dihydroorotate. (S)-Dihydroorotate + H2O <=> N-Carbamoyl-L-aspartate (R01993, EC 3.5.2.3). Catalysed by dihydroorotase: PMN2A_0005.
Step 4: (S)-Dihydroorotate <=> Orotate. (S)-Dihydroorotate + Quinone <=> Orotate + Hydroquinone (R01868, EC 1.3.5.2). Catalysed by dihydroorotate dehydrogenase: PMN2A_1566.
Step 5: Orotate + 5-Phospho-alpha-D-ribose 1-diphosphate <=> Orotidine 5'-phosphate. Orotidine 5'-phosphate + Diphosphate <=> Orotate + 5-Phospho-alpha-D-ribose 1-diphosphate (R01870, EC 2.4.2.10). Catalysed by orotate phosphoribosyltransferase: PMN2A_1641.
Step 6: Orotidine 5'-phosphate <=> UMP. Orotidine 5'-phosphate <=> UMP + CO2 (R00965, EC 4.1.1.23). Catalysed by orotidine-5'-phosphate decarboxylase: PMN2A_0899.

UDP-MurNAc biosynthesis, Fru-6P => UDP-MurNAc (module M00995, partly present):
Step 1: D-Fructose 6-phosphate <=> D-Glucosamine 6-phosphate. L-Glutamine + D-Fructose 6-phosphate <=> L-Glutamate + D-Glucosamine 6-phosphate (R00768, EC 2.6.1.16). Catalysed by glutamine---fructose-6-phosphate transaminase (isomerizing): PMN2A_1183.
Step 2: D-Glucosamine 6-phosphate <=> alpha-D-Glucosamine 1-phosphate. Reaction R02060. No gene is listed for this step.
Step 3: alpha-D-Glucosamine 1-phosphate <=> N-Acetyl-alpha-D-glucosamine 1-phosphate. Acetyl-CoA + alpha-D-Glucosamine 1-phosphate <=> CoA + N-Acetyl-alpha-D-glucosamine 1-phosphate (R05332, EC 2.3.1.157). Catalysed by bifunctional UDP-N-acetylglucosamine pyrophosphorylase / glucosamine-1-phosphate N-acetyltransferase: PMN2A_0047.
Step 4: N-Acetyl-alpha-D-glucosamine 1-phosphate <=> UDP-N-acetyl-alpha-D-glucosamine. UTP + N-Acetyl-alpha-D-glucosamine 1-phosphate <=> Diphosphate + UDP-N-acetyl-alpha-D-glucosamine (R00416, EC 2.7.7.23). Catalysed by bifunctional UDP-N-acetylglucosamine pyrophosphorylase / glucosamine-1-phosphate N-acetyltransferase: PMN2A_0047.
Step 5: UDP-N-acetyl-alpha-D-glucosamine <=> UDP-N-acetyl-3-(1-carboxyvinyl)-D-glucosamine. Phosphoenolpyruvate + UDP-N-acetyl-alpha-D-glucosamine <=> UDP-N-acetyl-3-(1-carboxyvinyl)-D-glucosamine + Orthophosphate (R00660, EC 2.5.1.7). Catalysed by UDP-N-acetylglucosamine 1-carboxyvinyltransferase: PMN2A_0866.
Step 6: UDP-N-acetyl-3-(1-carboxyvinyl)-D-glucosamine <=> UDP-N-acetylmuramate. UDP-N-acetylmuramate + NAD+ <=> UDP-N-acetyl-3-(1-carboxyvinyl)-D-glucosamine + NADH + H+ (R03191, EC 1.3.1.98). Catalysed by UDP-N-acetylmuramate dehydrogenase: PMN2A_1348. Alternatively: UDP-N-acetylmuramate + NADP+ <=> UDP-N-acetyl-3-(1-carboxyvinyl)-D-glucosamine + NADPH + H+ (R03192, EC 1.3.1.98). Catalysed by UDP-N-acetylmuramate dehydrogenase: PMN2A_1348.

Thiamine biosynthesis, prokaryotes, AIR (+ DXP/glycine) => TMP/TPP (module M00895, partly present):
Step 1: Sulfur-carrier protein <=> Adenylyl-[sulfur-carrier protein]. Reaction R07459. No gene is listed for this step.
Step 2: Adenylyl-[sulfur-carrier protein] <=> Thiocarboxy-[sulfur-carrier protein]. Reaction R07461. No gene is listed for this step.
Step 3: New starting compound: Glycine <=> Iminoglycine. Glycine + Oxygen <=> Iminoglycine + Hydrogen peroxide (R07463, EC 1.4.3.19). Catalysed by glycine oxidase: PMN2A_1380.
Step 4: 1-Deoxy-D-xylulose 5-phosphate + Iminoglycine + Thiocarboxy-[sulfur-carrier protein] <=> 2-[(2R,5Z)-2-Carboxy-4-methylthiazol-5(2H)-ylidene]ethyl phosphate. 1-Deoxy-D-xylulose 5-phosphate + Iminoglycine + Thiocarboxy-[sulfur-carrier protein] <=> 2-[(2R,5Z)-2-Carboxy-4-methylthiazol-5(2H)-ylidene]ethyl phosphate + Sulfur-carrier protein + 2 H2O (R10247, EC 2.8.1.10). Catalysed by thiazole synthase: PMN2A_1262.
Step 5: 2-[(2R,5Z)-2-Carboxy-4-methylthiazol-5(2H)-ylidene]ethyl phosphate <=> 2-(2-Carboxy-4-methylthiazol-5-yl)ethyl phosphate. Reaction R09977. No gene is listed for this step.
Step 6: New starting compound: Aminoimidazole ribotide <=> 4-Amino-2-methyl-5-(phosphooxymethyl)pyrimidine. Aminoimidazole ribotide + S-Adenosyl-L-methionine <=> 4-Amino-2-methyl-5-(phosphooxymethyl)pyrimidine + 5'-Deoxyadenosine + L-Methionine + Formate + CO (R03472, EC 4.1.99.17). Catalysed by phosphomethylpyrimidine synthase: PMN2A_1188.
Step 7: 4-Amino-2-methyl-5-(phosphooxymethyl)pyrimidine <=> 4-Amino-5-hydroxymethyl-2-methylpyrimidine diphosphate. Reaction R04509. No gene is listed for this step.
Step 8: 4-Amino-5-hydroxymethyl-2-methylpyrimidine diphosphate + 2-(2-Carboxy-4-methylthiazol-5-yl)ethyl phosphate <=> Thiamin monophosphate. 4-Amino-5-hydroxymethyl-2-methylpyrimidine diphosphate + 2-(2-Carboxy-4-methylthiazol-5-yl)ethyl phosphate <=> Thiamin monophosphate + Diphosphate + CO2 (R10712, EC 2.5.1.3). Catalysed by thiamine-phosphate pyrophosphorylase: PMN2A_0840.
Step 9: Thiamin monophosphate <=> Thiamin diphosphate. ATP + Thiamin monophosphate <=> ADP + Thiamin diphosphate (R00617, EC 2.7.4.16). Catalysed by thiamine-monophosphate kinase: PMN2A_1351.

Deoxyribonucleotide biosynthesis, ADP/GDP/CDP/UDP => dATP/dGTP/dCTP/dUTP (module M00053, partly present):
Step 1: ADP <=> dADP. Reaction R02017. No gene is listed for this step.
Step 2: dADP <=> dATP. ATP + dADP <=> ADP + dATP (R01137, EC 2.7.4.6). Catalysed by nucleoside-diphosphate kinase: PMN2A_1379.
Step 3: New starting compound: GDP <=> dGDP. Reaction R02019. No gene is listed for this step.
Step 4: dGDP <=> dGTP. ATP + dGDP <=> ADP + dGTP (R01857, EC 2.7.4.6). Catalysed by nucleoside-diphosphate kinase: PMN2A_1379.
Step 5: New starting compound: CDP <=> dCDP. Reaction R02024. No gene is listed for this step.
Step 6: dCDP <=> dCTP. ATP + dCDP <=> ADP + dCTP (R02326, EC 2.7.4.6). Catalysed by nucleoside-diphosphate kinase: PMN2A_1379.
Step 7: New starting compound: UDP <=> dUDP. Reaction R02018. No gene is listed for this step.
Step 8: dUDP <=> dUTP. ATP + dUDP <=> ADP + dUTP (R02331, EC 2.7.4.6). Catalysed by nucleoside-diphosphate kinase: PMN2A_1379.

Pyridoxal phosphate biosynthesis, erythrose-4P => pyridoxal-P (module M00124, partly present):
Step 1: D-Erythrose 4-phosphate <=> 4-Phospho-D-erythronate. Reaction R01825. No gene is listed for this step.
Step 2: 4-Phospho-D-erythronate <=> 2-Oxo-3-hydroxy-4-phosphobutanoate. Reaction R04210. No gene is listed for this step.
Step 3: 2-Oxo-3-hydroxy-4-phosphobutanoate <=> O-Phospho-4-hydroxy-L-threonine. Reaction R05085. No gene is listed for this step.
Step 4: O-Phospho-4-hydroxy-L-threonine <=> 2-Amino-3-oxo-4-phosphonooxybutyrate. O-Phospho-4-hydroxy-L-threonine + NAD+ <=> 2-Amino-3-oxo-4-phosphonooxybutyrate + NADH + H+ (R05681, EC 1.1.1.262). Catalysed by 4-hydroxythreonine-4-phosphate dehydrogenase: PMN2A_1355.
Step 5: 2-Amino-3-oxo-4-phosphonooxybutyrate <=> 3-Amino-2-oxopropyl phosphate. 2-Amino-3-oxo-4-phosphonooxybutyrate <=> 3-Amino-2-oxopropyl phosphate + CO2 (R07406, EC 1.1.1.262). Catalysed by 4-hydroxythreonine-4-phosphate dehydrogenase: PMN2A_1355.
Step 6: 3-Amino-2-oxopropyl phosphate <=> Pyridoxine phosphate. 3-Amino-2-oxopropyl phosphate + 1-Deoxy-D-xylulose 5-phosphate <=> Pyridoxine phosphate + Orthophosphate + 2 H2O (R05838, EC 2.6.99.2). Catalysed by pyridoxine 5-phosphate synthase: PMN2A_0642.
Step 7: Pyridoxine phosphate <=> Pyridoxal phosphate. Pyridoxine phosphate + Oxygen <=> Hydrogen peroxide + Pyridoxal phosphate (R00278, EC 1.4.3.5). Catalysed by pyridoxamine 5'-phosphate oxidase: PMN2A_0350.

Pyrimidine deoxyribonucleotide biosynthesis, UDP => dTTP (module M00938, partly present):
Step 1: UDP <=> dUDP. Reaction R02018. No gene is listed for this step.
Step 2: dUDP <=> dUTP. Reaction R02331 (PMN2A_1379), as in step 8 of module M00053.
Step 3: dUTP <=> dUMP. Reaction R02100. No gene is listed for this step.
Step 4: dUMP <=> dTMP. 5,10-Methylenetetrahydrofolate + dUMP + NADPH + H+ <=> Tetrahydrofolate + dTMP + NADP+ (R06613, EC 2.1.1.148). Catalysed by thymidylate synthase (FAD): PMN2A_1609.
Step 5: dTMP <=> dTDP. ATP + dTMP <=> ADP + dTDP (R02094, EC 2.7.4.9). Catalysed by dTMP kinase: PMN2A_1496.
Step 6: dTDP <=> dTTP. ATP + dTDP <=> ADP + dTTP (R02093, EC 2.7.4.6). Catalysed by nucleoside-diphosphate kinase: PMN2A_1379.

Phenylalanine biosynthesis, chorismate => phenylpyruvate => phenylalanine (module M00024, partly present):
Step 1: Chorismate <=> Prephenate (R01715, EC 5.4.99.5). Catalysed by chorismate mutase: PMN2A_0800.
Step 2: Prephenate <=> Phenylpyruvate. Prephenate <=> Phenylpyruvate + H2O + CO2 (R01373, EC 4.2.1.51). Catalysed by prephenate dehydratase: PMN2A_1070.
Step 3: Phenylpyruvate <=> L-Phenylalanine. L-Phenylalanine + 2-Oxoglutarate <=> Phenylpyruvate + L-Glutamate (R00694, EC 2.6.1.1, 2.6.1.9). Catalysed by aspartate aminotransferase: PMN2A_0106; histidinol-phosphate aminotransferase: PMN2A_1553.

C10-C20 isoprenoid biosynthesis, bacteria (module M00364, partly present):
Step 1: Dimethylallyl diphosphate + Isopentenyl diphosphate <=> Geranyl diphosphate. Dimethylallyl diphosphate + Isopentenyl diphosphate <=> Diphosphate + Geranyl diphosphate (R01658, EC 2.5.1.1). Catalysed by geranylgeranyl diphosphate synthase, type II: PMN2A_0681.
Step 2: Geranyl diphosphate + Isopentenyl diphosphate <=> trans,trans-Farnesyl diphosphate. Geranyl diphosphate + Isopentenyl diphosphate <=> Diphosphate + trans,trans-Farnesyl diphosphate (R02003, EC 2.5.1.10). Catalysed by geranylgeranyl diphosphate synthase, type II: PMN2A_0681.
Step 3: trans,trans-Farnesyl diphosphate + Isopentenyl diphosphate <=> Geranylgeranyl diphosphate. trans,trans-Farnesyl diphosphate + Isopentenyl diphosphate <=> Diphosphate + Geranylgeranyl diphosphate (R02061, EC 2.5.1.29). Catalysed by geranylgeranyl diphosphate synthase, type II: PMN2A_0681.

C1-unit interconversion, prokaryotes (module M00140, partly present):
Step 1: Tetrahydrofolate <=> 5,10-Methylenetetrahydrofolate. Reaction R00945 (PMN2A_1624), as in step 6 of module M00532.
Step 2: 5,10-Methylenetetrahydrofolate <=> 5,10-Methenyltetrahydrofolate. 5,10-Methylenetetrahydrofolate + NADP+ <=> 5,10-Methenyltetrahydrofolate + NADPH (R01220, EC 1.5.1.5). Catalysed by methylenetetrahydrofolate dehydrogenase (NADP+) / methenyltetrahydrofolate cyclohydrolase: PMN2A_0682.
Step 3: 5,10-Methenyltetrahydrofolate <=> 10-Formyltetrahydrofolate. 5,10-Methenyltetrahydrofolate + H2O <=> 10-Formyltetrahydrofolate + H+ (R01655, EC 3.5.4.9). Catalysed by methylenetetrahydrofolate dehydrogenase (NADP+) / methenyltetrahydrofolate cyclohydrolase: PMN2A_0682.
Step 4: 10-Formyltetrahydrofolate <=> Tetrahydrofolate. Reaction R00943. No gene is listed for this step.

Pantothenate biosynthesis, valine/L-aspartate => pantothenate (module M00119, partly present):
Step 1: L-Valine <=> 3-Methyl-2-oxobutanoic acid. Reaction R01214 (PMN2A_0332, PMN2A_1295), as in step 5 of module M00019.
Step 2: 3-Methyl-2-oxobutanoic acid <=> 2-Dehydropantoate. 5,10-Methylenetetrahydrofolate + 3-Methyl-2-oxobutanoic acid + H2O <=> Tetrahydrofolate + 2-Dehydropantoate (R01226, EC 2.1.2.11). Catalysed by 3-methyl-2-oxobutanoate hydroxymethyltransferase: PMN2A_0876.
Step 3: 2-Dehydropantoate <=> (R)-Pantoate. Reaction R02472. No gene is listed for this step.
Step 4: New starting compound: L-Aspartate <=> beta-Alanine. Reaction R00489. No gene is listed for this step.
Step 5: (R)-Pantoate + beta-Alanine <=> Pantothenate. ATP + (R)-Pantoate + beta-Alanine <=> AMP + Diphosphate + Pantothenate (R02473, EC 6.3.2.1). Catalysed by pantoate ligase / CMP/dCMP kinase: PMN2A_1165.

Isoleucine biosynthesis, pyruvate => 2-oxobutanoate (module M00535, partly present):
Step 1: Pyruvate <=> (R)-2-Methylmalate. Reaction R07399. No gene is listed for this step.
Step 2: (R)-2-Methylmalate <=> 2-Methylmaleate. (R)-2-Methylmalate <=> 2-Methylmaleate + H2O (R03896, EC 4.2.1.35). Catalysed by 3-isopropylmalate/(R)-2-methylmalate dehydratase large subunit: PMN2A_1622; 3-isopropylmalate/(R)-2-methylmalate dehydratase small subunit: PMN2A_1621.
Step 3: 2-Methylmaleate <=> D-erythro-3-Methylmalate. 2-Methylmaleate + H2O <=> D-erythro-3-Methylmalate (R03898, EC 4.2.1.35). Catalysed by 3-isopropylmalate/(R)-2-methylmalate dehydratase large subunit: PMN2A_1622; 3-isopropylmalate/(R)-2-methylmalate dehydratase small subunit: PMN2A_1621.
Step 4: D-erythro-3-Methylmalate <=> 2-Oxobutanoate. 2-Oxobutanoate + CO2 + NADH + H+ <=> D-erythro-3-Methylmalate + NAD+ (R00994, EC 1.1.1.85). Catalysed by 3-isopropylmalate dehydrogenase: PMN2A_0194.

Methionine degradation (module M00035, partly present):
Step 1: L-Methionine <=> S-Adenosyl-L-methionine. Orthophosphate + Diphosphate + S-Adenosyl-L-methionine <=> ATP + L-Methionine + H2O (R00177, EC 2.5.1.6). Catalysed by S-adenosylmethionine synthetase: PMN2A_1687.
Step 2: S-Adenosyl-L-methionine <=> S-Adenosyl-L-homocysteine. Reaction R04858. No gene is listed for this step.
Step 3: S-Adenosyl-L-homocysteine <=> L-Homocysteine. S-Adenosyl-L-homocysteine + H2O <=> Adenosine + L-Homocysteine (R00192, EC 3.13.2.1). Catalysed by adenosylhomocysteinase: PMN2A_1202.
Step 4: L-Serine + L-Homocysteine <=> L-Cystathionine. Reaction R01290. No gene is listed for this step.

Acylglycerol degradation (module M00098, partly present):
Step 1: Triacylglycerol <=> 1,2-Diacyl-sn-glycerol. Triacylglycerol + H2O <=> 1,2-Diacyl-sn-glycerol + Fatty acid (R02250, EC 3.1.1.3). Catalysed by triacylglycerol lipase: PMN2A_0028.
Step 2: 1,2-Diacyl-sn-glycerol <=> 1-Acylglycerol. 1,2-Diacyl-sn-glycerol + H2O <=> 1-Acylglycerol + Fatty acid (R02687, EC 3.1.1.3). Catalysed by triacylglycerol lipase: PMN2A_0028.
Step 3: 1-Acylglycerol <=> Glycerol. Reaction R01351. No gene is listed for this step.

Glycogen degradation, glycogen => glucose-6P (module M00855, partly present):
Step 1: Starch <=> D-Glucose 1-phosphate. Starch + Orthophosphate <=> Amylose + D-Glucose 1-phosphate (R02111, EC 2.4.1.1). Catalysed by glycogen phosphorylase: PMN2A_1176; 4-alpha-glucanotransferase: PMN2A_0669.
Step 2: D-Glucose 1-phosphate <=> D-Glucose 6-phosphate (R08639, EC 5.4.2.2). Catalysed by phosphoglucomutase: PMN2A_1440.

Further reactions:
- Phosphoenolpyruvate <=> Oxaloacetate. Orthophosphate + Oxaloacetate <=> H2O + Phosphoenolpyruvate + CO2 (R00345, EC 4.1.1.31). Catalysed by phosphoenolpyruvate carboxylase: PMN2A_1147.
- 5'-Methylthioadenosine <=> S-Methyl-5-thio-D-ribose 1-phosphate. 5'-Methylthioadenosine + Orthophosphate <=> Adenine + S-Methyl-5-thio-D-ribose 1-phosphate (R01402, EC 2.4.2.28). Catalysed by 5'-methylthioadenosine phosphorylase: PMN2A_1666.
